One subsystem of 1048264.3 (emmamglass/PATHGENN), a genome-scale metabolic model of Streptococcus pyogenes HKU QMH11M0907901: 75 reactions and 72 genes.
The model file names no subsystems; reactions are grouped by the subsystem or pathway that their identifiers have in BiGG, VMH, KEGG or MetaCyc, so a group may be only a fragment of its pathway.
Identifiers like spj:MGAS2096_Spy0368 are KEGG genes, often of other species, which seem to stand in for this genome's matching genes.

- GDP + trdrd ⇌ dGDP + H2O + trdox in the cytosol. 2'-Deoxyguanosine 5'-diphosphate:oxidized-thioredoxin (EC 1.17.4.1), encoded by spj:MGAS2096_Spy0368 or spy:SPy_1378 or spy:SPy_0425 or jpo:G7058_09485 or spj:MGAS2096_Spy1188 or abi:Aboo_1160.
- ATP + dGDP ⇌ ADP + dGTP in the cytosol. Dgdp Phosphotransferase (EC 2.7.4.6), encoded by spm:spyM18_0924 or spg:SpyM3_0584 or spj:MGAS2096_Spy0848.
- H2O + dGTP → PPi + 2 H+ + dGMP in the cytosol. 2'-Deoxyguanosine 5'-triphosphate diphosphohydrolase (EC 3.6.1.-, 3.6.1.19), encoded by ntr:B0W44_04475 or spj:MGAS2096_Spy0321.
- dGMP + H2O → Deoxyguanosine + Phosphate in the cytosol. 2'-Deoxyguanosine 5'-monophosphate phosphohydrolase (EC 3.1.3.5), encoded by paee:R70331_06225 or bih:BIP78_1623 or spj:MGAS2096_Spy0749 or bcir:C2I06_22655.
- ATP + H+ + dGMP ⇌ ADP + dGDP in the cytosol. Dgmp Phosphotransferase (EC 2.7.4.12, 2.7.4.8), encoded by spm:spyM18_1642.
- Phosphoenolpyruvate + H+ + dGDP ⇌ Pyruvate + dGTP in the cytosol. dATP:pyruvate O2-phosphotransferase (EC 2.7.1.40), encoded by spy:SPy_1282.
- GDP + Phosphoenolpyruvate + H+ ⇌ Pyruvate + GTP in the cytosol. GTP:pyruvate 2-O-phosphotransferase (EC 2.7.1.40), encoded by spy:SPy_1282.
- Phosphoenolpyruvate + H+ + dADP ⇌ Pyruvate + dATP in the cytosol. dATP:pyruvate 2-O-phosphotransferase (EC 2.7.1.40), encoded by spy:SPy_1282.
- ATP + dADP ⇌ ADP + dATP in the cytosol. Dadp Phosphotransferase (EC 2.7.4.6), encoded by spm:spyM18_0924 or spg:SpyM3_0584 or spj:MGAS2096_Spy0848.
- ATP + trdrd ⇌ H2O + dATP + trdox in the cytosol. 2'-Deoxyadenosine 5'-Triphosphate:Oxydized-Thioredoxin 2'-Oxidoreductase (EC 1.17.4.2), encoded by cace:CACET_c36640.
- ADP + trdrd ⇌ dADP + H2O + trdox in the cytosol. 2'-Deoxyadenosine 5'-diphosphate:oxidized-thioredoxin (EC 1.17.4.1), encoded by spj:MGAS2096_Spy0368 or spy:SPy_1378 or spy:SPy_0425 or jpo:G7058_09485 or spj:MGAS2096_Spy1188 or abi:Aboo_1160.
- ATP + H+ + dAMP ⇌ ADP + dADP in the cytosol. Atp:Damp Phosphotransferase (EC 2.7.4.11, 2.7.4.3), encoded by spm:spyM18_0074.
- GTP + trdrd ⇌ H2O + dGTP + trdox in the cytosol. 2'-Deoxyguanosine 5'-Triphosphate:Oxydized-Thioredoxin 2'-Oxidoreductase (EC 1.17.4.2), encoded by cace:CACET_c36640.
- APS + PPi → Sulfate + ATP in the cytosol. Sulfate Adenylyltransferase (EC 2.7.7.4), encoded by gao:A2G06_08380 or fer:FNB15_04195 or rpd:RPD_1153 or gur:Gura_3828 or rpe:RPE_1761 or bvl:BF3285c1_0489.
- Guanine + PRPP → GMP + PPi + H+ in the cytosol. Diphosphate 5-Phospho-Alpha-D-Ribosyltransferase (EC 2.4.2.22, 2.4.2.7, 2.4.2.8), encoded by spy:SPy_0927 or spz:M5005_Spy0012 or syf:Synpcc7942_2454 or jep:BW721_03230 or spy:SPy_1136.
- H2O + GMP ⇌ Guanosine + Phosphate in the cytosol. 5'-AMP nucleotidase (EC 3.1.3.5), encoded by paee:R70331_06225 or bih:BIP78_1623 or spj:MGAS2096_Spy0749 or bcir:C2I06_22655.
- NADPH + 2 H+ + GMP → NADP + NH3 + IMP in the cytosol. Inosine-5'-Phosphate:Nadp+ Oxidoreductase (Aminating) (EC 1.6.6.8, 1.7.1.7), encoded by stz:SPYALAB49_000854.
- H2O + IMP ⇌ Inosine + Phosphate in the cytosol. 5'-AMP nucleotidase (EC 3.1.3.5, 3.1.3.99), encoded by paee:R70331_06225 or bih:BIP78_1623 or spj:MGAS2096_Spy0749 or bcir:C2I06_22655.
- GTP + L-Aspartate + IMP → Adenylosuccinate + Phosphate + GDP + 2 H+ in the cytosol. ADENYLOSUCCINATE-SYNTHASE-RXN (EC 6.3.4.4), encoded by spz:M5005_Spy0136.
- Adenylosuccinate ⇌ AMP + Fumarate in the cytosol. 6-N-(1,2-dicarboxyethyl)AMP AMP-lyase (EC 4.3.2.2), encoded by spj:MGAS2096_Spy0035.
- SAICAR ⇌ Fumarate + AICAR in the cytosol. 6-N-(1,2-Dicarboxyethyl)Amp Amp-Lyase (EC 4.3.2.2), encoded by spj:MGAS2096_Spy0035.
- 10-Formyltetrahydrofolate + AICAR ⇌ Tetrahydrofolate + FAICAR in the cytosol. 10-Formyltetrahydrofolate:5'-phosphoribosyl-5-amino-4- (EC 2.1.2.3), encoded by spj:MGAS2096_Spy0028.
- 10-Formyltetrahydrofolate + GAR ⇌ H+ + Tetrahydrofolate + N-Formyl-GAR in the cytosol. Phosphoribosylglycinamide Formyltransferase (EC 2.1.2.2), encoded by spj:MGAS2096_Spy0027.
- N-Formyl-GAR + H2O + ATP + L-Glutamine → ADP + Phosphate + L-Glutamate + H+ + 5'-Phosphoribosylformylglycinamidine in the cytosol. Phosphoribosylformylglycinamidine Synthase (EC 6.3.5.3), encoded by spj:MGAS2096_Spy0024.
- ATP + 5'-Phosphoribosylformylglycinamidine ⇌ ADP + Phosphate + AIR + H+ in the cytosol. Phosphoribosylformylglycinamidine Cyclo-Ligase (EC 6.3.3.1), encoded by bpro:PMF13cell1_05378 or spj:MGAS2096_Spy0026.
- ATP + H2CO3 + AIR → 5-phosphoribosyl-5-carboxyaminoimidazole + ADP + Phosphate + 2 H+ in the cytosol. 5-Amino-1-(5-Phospho-D-Ribosyl)Imidazole:Carbon-Dioxide Ligase (Adp-Forming) (EC 6.3.4.18), encoded by stz:SPYALAB49_000060.
- FAICAR → IMP + H2O in the cytosol. IMP 1,2-hydrolase (decyclizing) (EC 2.1.2.3, 3.5.4.10), encoded by spj:MGAS2096_Spy0028.
- H2O + NAD + IMP ⇌ NADH + H+ + XMP in the cytosol. IMP dehydrogenase (EC 1.1.1.205), encoded by hwa:HQ_2382A or spy:SPy_2206.
- XMP + H2O → Xanthosine + Phosphate in the cytosol. Xanthosine 5'-Phosphate Phosphohydrolase (EC 3.1.3.5), encoded by paee:R70331_06225 or bih:BIP78_1623 or spj:MGAS2096_Spy0749 or bcir:C2I06_22655.
- ATP + NH3 + XMP → PPi + AMP + 3 H+ + GMP in the cytosol. Gmp Synthetase (EC 6.3.4.1, 6.3.5.2), encoded by spj:MGAS2096_Spy0978.
- ATP + H+ + GMP ⇌ ADP + GDP in the cytosol. Guanylate Kinase (EC 2.7.4.8), encoded by spm:spyM18_1642.
- H2O + ATP + L-Glutamine + XMP → PPi + AMP + L-Glutamate + 3 H+ + GMP in the cytosol. GMP synthase (EC 6.3.5.2), encoded by spj:MGAS2096_Spy0978.
- 5-Amino-4-imidazolecarboxyamide + PRPP → AICAR + PPi + H+ in the cytosol. 1-(5'-Phosphoribosyl)-5-Amino-4-Imidazolecarboxamide:Pyrophosphate Phosphoribosyltransferase (EC 2.4.2.7), encoded by spy:SPy_0927 or syf:Synpcc7942_2454.
- ADPribose + H2O → AMP + 2 H+ + ribose-5-phosphate in the cytosol. Adp-Ribose Pyrophosphatase (EC 3.6.1.-, 3.6.1.13, 3.6.1.21), encoded by sula:BFU36_10370 or spi:MGAS10750_Spy0365.
- ATP + APS ⇌ 3-phosphoadenylylsulfate + ADP + H+ in the cytosol. Adenylylsulfate Kinase (EC 2.7.1.25), encoded by fer:FNB15_04195 or rpd:RPD_1153 or gur:Gura_3828 or rpe:RPE_1761 or bvl:BF3285c1_0489.
- H2O + AMP → Adenosine + Phosphate in the cytosol. 5'-Nucleotidase (EC 3.1.3.5), encoded by paee:R70331_06225 or bih:BIP78_1623 or spj:MGAS2096_Spy0749 or bcir:C2I06_22655.
- Phosphate + Adenosine ⇌ Adenine + Ribose 1-phosphate in the cytosol. Purine Nucleoside Phosphorylase (EC 2.4.2.1), encoded by spj:MGAS2096_Spy0770 or spy:SPy_0894.
- PRPP + Adenine → AMP + PPi + H+ in the cytosol. ADENPRIBOSYLTRAN-RXN (EC 2.4.2.7, 2.4.2.8), encoded by spy:SPy_0927 or spz:M5005_Spy0012 or syf:Synpcc7942_2454.
- Adenine + deoxyribose-1-phosphate → Phosphate + Deoxyadenosine in the cytosol. Deoxyadenosine:orthophosphate ribosyltransferase (EC 2.4.2.1), encoded by spj:MGAS2096_Spy0770 or spy:SPy_0894.
- ATP + Deoxyadenosine ⇌ ADP + H+ + dAMP in the cytosol. ATP:deoxyadenosine 5'-phosphotransferase (EC 2.7.1.76), encoded by ldb:Ldb2196.
- dAMP + H2O → Deoxyadenosine + Phosphate in the cytosol. 2'-Deoxyadenosine 5'-monophosphate phosphohydrolase (EC 3.1.3.5), encoded by paee:R70331_06225 or bih:BIP78_1623 or spj:MGAS2096_Spy0749 or bcir:C2I06_22655.
- HYXN + Ribose 1-phosphate → Phosphate + Inosine in the cytosol. Inosine:Phosphate Alpha-D-Ribosyltransferase (EC 2.4.2.1, 2.4.2.15), encoded by spj:MGAS2096_Spy0770 or spy:SPy_0894.
- XAN + Ribose 1-phosphate → Phosphate + Xanthosine in the cytosol. Xanthosine:Orthophosphate Ribosyltransferase (EC 2.4.2.-, 2.4.2.1), encoded by spj:MGAS2096_Spy0770 or spy:SPy_0894.
- Guanine + Ribose 1-phosphate → Phosphate + Guanosine in the cytosol. Purine Nucleoside Phosphorylase (EC 2.4.2.1, 2.4.2.15), encoded by spj:MGAS2096_Spy0770 or spy:SPy_0894.
- ATP → cAMP + PPi + H+ in the cytosol. Adenylate Cyclase, Nucleus (EC 4.6.1.1), encoded by dfl:DFE_0830 or len:LEP3755_10520 or aba:Acid345_2395 or lil:LA_4008 or lfs:HFV01_24045 or lfs:HFV01_26090 or ter:Tery_3412 or bof:FQV39_14950.
- GTP → cGMP + PPi + H+ in the cytosol. Guanylate Cyclase, Nucleus (EC 4.6.1.1, 4.6.1.2), encoded by dfl:DFE_0830 or len:LEP3755_10520 or aba:Acid345_2395 or lil:LA_4008 or lfs:HFV01_24045 or lfs:HFV01_26090 or ter:Tery_3412 or bof:FQV39_14950.
- Urate + NADH + O2 + H+ → 5-Hydroxyisourate + H2O + NAD in the cytosol. Urate,Nadh:Oxygen Oxidoreductase (5-Hydroxyisourate Forming) (EC 1.14.13.113), encoded by kgy:EHF36_08190.
- ATP + GTP ⇌ Guanosine 5'-triphosphate,3'-diphosphate + AMP + 2 H+ in the cytosol. Gtp Diphosphokinase (EC 2.7.6.5), encoded by spj:MGAS2096_Spy0750 or spy:SPy_1125 or lai:LAC30SC_07970 or spy:SPy_1981.
- H2O + Guanosine 5'-triphosphate,3'-diphosphate → Guanosine 3',5'-bis(diphosphate) + Phosphate + H+ in the cytosol. Guanosine-5'-Triphosphate,3'-Diphosphate Pyrophosphatase (EC 3.6.1.11, 3.6.1.40), encoded by tav:G4V39_10830.
- H2O + Guanosine 3',5'-bis(diphosphate) → PPi + GDP in the cytosol. Guanosine-3',5'-bis(diphosphate) 3'-pyrophosphohydrolase (EC 3.1.7.2), encoded by spy:SPy_1981.
- HYXN + PRPP → PPi + H+ + IMP in the cytosol. Hypoxanthine Phosphoribosyltransferase (EC 2.4.2.8), encoded by spz:M5005_Spy0012.
- XAN + PRPP → PPi + H+ + XMP in the cytosol. Xmp:Pyrophosphate Phosphoribosyltransferase (EC 2.4.2.22, 2.4.2.8), encoded by spz:M5005_Spy0012 or jep:BW721_03230 or spy:SPy_1136.
- ADP + 2 H+ + Carbamoylphosphate → ATP + CO2 + NH3 in the cytosol. ATP:carbamate phosphotransferase (EC 2.7.2.2), encoded by spj:MGAS2096_Spy1289.
- ATP + AMP + H+ ⇌ 2 ADP in the cytosol. Adenylokinase (EC 2.7.4.3), encoded by spm:spyM18_0074.
- 5'-Phosphoribosyl-4-carboxy-5-aminoimidazole → 5-phosphoribosyl-5-carboxyaminoimidazole + H+ in the cytosol. 5-carboxyamino-1-(5-phospho-D-ribosyl)imidazole carboxymutase (EC 5.4.99.18), encoded by spy:SPy_0033.
- H2O + L-Glutamine + PRPP → 5-Phosphoribosylamine + PPi + L-Glutamate + H+ in the cytosol. Glutamine Ribosylpyrophosphate 5-Phosphate Amidotransferase (EC 2.4.2.14), encoded by spj:MGAS2096_Spy0025.
- ATP + Glycine + 5-Phosphoribosylamine → GAR + ADP + Phosphate + H+ in the cytosol. Phosphoribosylglycinamide Synthetase (EC 6.3.4.13), encoded by spj:MGAS2096_Spy0030.
- XTP + H2O → PPi + 2 H+ + XMP in the cytosol. XTP pyrophosphohydrolase (EC 3.6.1.-, 3.6.1.19, 3.6.1.66), encoded by ntr:B0W44_04475 or spj:MGAS2096_Spy0321.
- H2O + GTP → PPi + 2 H+ + GMP in the cytosol. GTP diphosphohydrolase (diphosphate-forming) (EC 3.6.1.19, 3.6.1.8), encoded by ntr:B0W44_04475 or spj:MGAS2096_Spy0321.
- H2O + ATP → ADP + Phosphate + H+ in the cytosol. 3.6.4.9-RXN (EC 3.6.1.15, 3.6.1.3, 3.6.1.5), encoded by lfp:Y981_01885 or spj:MGAS2096_Spy1431 or saf:SULAZ_1426 or asan:AWM72_03570.
- Guanine + deoxyribose-1-phosphate → Phosphate + Deoxyguanosine in the cytosol. Deoxyguanosine:orthophosphate ribosyltransferase (EC 2.4.2.1, 2.4.2.4), encoded by spj:MGAS2096_Spy0770 or spy:SPy_0894.
- HYXN + deoxyribose-1-phosphate → Deoxyinosine + Phosphate in the cytosol. Deoxyinosine:orthophosphate ribosyltransferase (EC 2.4.2.1, 2.4.2.4), encoded by spj:MGAS2096_Spy0770 or spy:SPy_0894.
- ATP + IDP ⇌ ADP + ITP in the cytosol. ATP:IDP phosphotransferase (EC 2.7.4.6), encoded by spm:spyM18_0924 or spg:SpyM3_0584 or spj:MGAS2096_Spy0848.
- H2O + ITP → PPi + 2 H+ + IMP in the cytosol. Inosine 5'-triphosphate pyrophosphohydrolase (EC 3.6.1.-, 3.6.1.19, 3.6.1.8), encoded by ntr:B0W44_04475 or spj:MGAS2096_Spy0321.
- →. ATP:ADP phosphatransferase, encoded by spm:spyM18_0924 or spg:SpyM3_0584 or spj:MGAS2096_Spy0848. Closed in the default model.
- ATP + GDP ⇌ ADP + GTP in the cytosol. Gdp Phosphotransferase (EC 2.7.4.6), encoded by spm:spyM18_0924 or spg:SpyM3_0584 or spj:MGAS2096_Spy0848.
- dIDP + ATP ⇌ dITP + ADP in the cytosol. Atp:Didp Phosphotransferase (EC 2.7.4.6), encoded by spm:spyM18_0924 or spg:SpyM3_0584 or spj:MGAS2096_Spy0848.
- dITP + H2O → dIMP + PPi + 2 H+ in the cytosol. 2'-Deoxyinosine-5'-triphosphate pyrophosphohydrolase (EC 3.6.1.-, 3.6.1.19), encoded by ntr:B0W44_04475 or spj:MGAS2096_Spy0321.
- 2',3'-Cyclic GMP + H2O ⇌ Gp + H+ in the cytosol. 2',3'-Cyclic GMP 3'-nucleotidohydrolase (EC 3.1.4.16), encoded by bcir:C2I06_22655.
- H2O + Gp → Phosphate + Guanosine in the cytosol. 3'-nucleotidase (GMP) (EC 3.1.3.6), encoded by bcir:C2I06_22655.
- 2',3'-Cyclic AMP + H2O ⇌ 3'-AMP + H+ in the cytosol. 2',3'-Cyclic AMP 3'-nucleotidohydrolase (EC 3.1.4.16), encoded by bcir:C2I06_22655.
- H2O + 3'-AMP → Phosphate + Adenosine in the cytosol. 3'-Adenosine monophosphate phosphohydrolase (EC 3.1.3.6), encoded by bcir:C2I06_22655.
- ATP + L-Aspartate + 5'-Phosphoribosyl-4-carboxy-5-aminoimidazole → ADP + Phosphate + 2 H+ + SAICAR in the cytosol. Phosphoribosylaminoimidazole-Succinocarboxamide Synthetase (EC 6.3.2.6), encoded by spj:MGAS2096_Spy0023.
- ATP + APS → AppppA + Sulfate + H+ in the cytosol. APS:ATP adenylyltransferase (EC 2.7.7.53), encoded by cef:CE0265 or erd:G7062_09790.
- ATP + ADP → Phosphate + H+ + AppppA in the cytosol. ADP:ATP adenylyltransferase (EC 2.7.7.53), encoded by cef:CE0265 or erd:G7062_09790.

Genes: bpro:PMF13cell1_05378, spj:MGAS2096_Spy0026, spj:MGAS2096_Spy0028, spj:MGAS2096_Spy0368, spy:SPy_1378, spy:SPy_0425, jpo:G7058_09485, spj:MGAS2096_Spy1188, abi:Aboo_1160, gao:A2G06_08380, fer:FNB15_04195, rpd:RPD_1153, gur:Gura_3828, rpe:RPE_1761, bvl:BF3285c1_0489, spy:SPy_0927, spz:M5005_Spy0012, syf:Synpcc7942_2454, jep:BW721_03230, spy:SPy_1136, sula:BFU36_10370, spi:MGAS10750_Spy0365, paee:R70331_06225, bih:BIP78_1623, spj:MGAS2096_Spy0749, bcir:C2I06_22655, dfl:DFE_0830, len:LEP3755_10520, aba:Acid345_2395, lil:LA_4008, lfs:HFV01_24045, lfs:HFV01_26090, ter:Tery_3412, bof:FQV39_14950, stz:SPYALAB49_000854, kgy:EHF36_08190, spj:MGAS2096_Spy0750, spy:SPy_1125, lai:LAC30SC_07970, spy:SPy_1981, spz:M5005_Spy0136, tav:G4V39_10830, spj:MGAS2096_Spy1289, spj:MGAS2096_Spy0024, ldb:Ldb2196, spm:spyM18_0074, spy:SPy_0033, spj:MGAS2096_Spy0025, ntr:B0W44_04475, spj:MGAS2096_Spy0321, lfp:Y981_01885, spj:MGAS2096_Spy1431, saf:SULAZ_1426, asan:AWM72_03570, spj:MGAS2096_Spy0770, spy:SPy_0894, spm:spyM18_0924, spg:SpyM3_0584, spj:MGAS2096_Spy0848, cace:CACET_c36640, spj:MGAS2096_Spy0035, spj:MGAS2096_Spy0030, stz:SPYALAB49_000060, spm:spyM18_1642, spj:MGAS2096_Spy0023, hwa:HQ_2382A, spy:SPy_2206, cef:CE0265, erd:G7062_09790, spy:SPy_1282, spj:MGAS2096_Spy0978, spj:MGAS2096_Spy0027

Subsystem: Purine metabolism